fluoroacetate and fluorothreonine biosynthesis in an organism or community that the file does not name
Subsystem of SRR22360819_bin.26 (ParkinsonLab/Chicken_microbiome), a genome-scale metabolic model of an organism or community that the file does not name. It holds 11 reactions and 2 genes.

1. Adenosine:phosphate alpha-D-ribosyltransferase (rxn01138_c0), EC 2.4.2.1
   Phosphate + Adenosine ⇌ Adenine + Ribose 1-phosphate  (cytosol)
   Genes: k141_158960_8439_9083
   KEGG R01561; MetaNetX MNXR103343

2. Deoxyadenosine:orthophosphate ribosyltransferase (rxn01859_c0), EC 2.4.2.1
   Phosphate + Deoxyadenosine ⇌ Adenine + deoxyribose-1-phosphate  (cytosol)
   Genes: k141_158960_8439_9083
   KEGG R02557; MetaNetX MNXR103344

3. Deoxyguanosine:orthophosphate ribosyltransferase (rxn01446_c0), EC 2.4.2.2, 2.4.2.4
   Phosphate + Deoxyguanosine ⇌ Guanine + deoxyribose-1-phosphate  (cytosol)
   Genes: k141_146253_2692_1415 or k141_158960_8439_9083
   KEGG R01969; MetaNetX MNXR103346

4. guanosine:phosphate alpha-D-ribosyltransferase (rxn01548_c0), EC 2.4.2.1
   Phosphate + Guanosine ⇌ Ribose 1-phosphate + Guanine  (cytosol)
   Genes: k141_158960_8439_9083
   KEGG R02147; MetaNetX MNXR103345

5. inosine:phosphate alpha-D-ribosyltransferase (rxn01358_c0), EC 2.4.2.1
   Phosphate + Inosine ⇌ Ribose 1-phosphate + HYXN  (cytosol)
   Genes: k141_158960_8439_9083
   KEGG R01863; MetaNetX MNXR103347

6. Deoxyinosine:orthophosphate ribosyltransferase (rxn01985_c0), EC 2.4.2.2, 2.4.2.4
   Phosphate + Deoxyinosine ⇌ HYXN + deoxyribose-1-phosphate  (cytosol)
   Genes: k141_146253_2692_1415 or k141_158960_8439_9083
   KEGG R02748; MetaNetX MNXR103348

7. deoxyuridine:orthophosphate 2-deoxy-D-ribosyltransferase (rxn01799_c0), EC 2.4.2.2, 2.4.2.4
   Phosphate + Deoxyuridine ⇌ Uracil + deoxyribose-1-phosphate  (cytosol)
   Genes: k141_146253_2692_1415 or k141_158960_8439_9083
   KEGG R02484; MetaNetX MNXR97818

8. purine-nucleoside:phosphate ribosyltransferase (rxn01684_c0), EC 2.4.2.1
   Phosphate + Nebularine ⇌ Ribose 1-phosphate + Purine  (cytosol)
   Genes: k141_158960_8439_9083
   KEGG R08368; MetaNetX MNXR103350

9. N-Ribosylnicotinamide:orthophosphate ribosyltransferase (rxn01646_c0), EC 2.4.2.1
   Phosphate + N-Ribosylnicotinamide → H+ + Ribose 1-phosphate + Nicotinamide  (cytosol)
   Genes: k141_158960_8439_9083
   KEGG R02294; MetaNetX MNXR103048

10. Nicotinate D-ribonucleoside:orthophosphate ribosyltransferase (rxn01647_c0), EC 2.4.2.1
   Phosphate + Nicotinate D-ribonucleoside → H+ + Ribose 1-phosphate + Niacin  (cytosol)
   Genes: k141_158960_8439_9083
   KEGG R02295; MetaNetX MNXR102011

11. Xanthosine:orthophosphate ribosyltransferase (rxn01649_c0), EC 2.4.2.1
   Phosphate + Xanthosine → Ribose 1-phosphate + XAN  (cytosol)
   Genes: k141_158960_8439_9083
   KEGG R02297; MetaNetX MNXR103349